Reactions with no subsystem in Saccharomyces cerevisiae (strain ATCC 204508 / S288c) (part 4 of 6)
Subsystem of Path2Models BMID000000141353, a genome-scale metabolic model of Saccharomyces cerevisiae (strain ATCC 204508 / S288c). It holds 789 reactions and 813 genes.

489. MNXR37882_i, EC 2.3.1.41
   CO(2) + a 3-oxo-decanoyl-[acp] + holo-[acyl-carrier protein] ⇌ an octanoyl-[acp] + a malonyl-[acp]  (intracellular)
   Genes: MetaCyc_YPL231W_MONOMER

490. MNXR62757_i, EC 2.3.1.181
   holo-[acyl-carrier protein] + a [glycine-cleavage complex H protein] N6-octanoyl-L-lysine ⇌ an octanoyl-[acp] + glycine cleavage system lipoyl carrier  (intracellular)
   Genes: MetaCyc_YLR239C_MONOMER

491. MNXR23869_i, EC 1.3.1.39
   H(+) + NADPH + a trans oct-2-enoyl-[acp] ⇌ NADP(+) + an octanoyl-[acp]  (intracellular)
   Genes: MetaCyc_YKL182W_MONOMER

492. MNXR64025_i, EC 1.1.1.100
   H(+) + a cis,cis-delta17,35-3-oxo-C54:2-[acp] + NADPH ⇌ a cis,cis-delta17,35-3-hydroxyC54:2-[acp] + NADP(+)  (intracellular)
   Genes: MetaCyc_YKL055C_MONOMER

493. MNXR64056_i, EC 1.1.1.100
   H(+) + a cis,cis-delta7,25-3-oxo-C44:2-[acp] + NADPH ⇌ a cis,cis-delta7,25-3-hydroxyC44:2-[acp] + NADP(+)  (intracellular)
   Genes: MetaCyc_YKL055C_MONOMER

494. MNXR23883_i, EC 1.3.1.39
   H(+) + NADPH + a trans hexadecenoyl-[acp] ⇌ a palmitoyl-[acp] + NADP(+)  (intracellular)
   Genes: MetaCyc_YKL182W_MONOMER

495. MNXR20965_i, EC 1.1.1.100
   H(+) + a 3-oxo-cis-Δ7-tetradecenoyl-[acp] + NADPH ⇌ a 3R-hydroxy cis Δ7-tetradecenoyl-[acp] + NADP(+)  (intracellular)
   Genes: MetaCyc_YKL055C_MONOMER

496. MNXR64075_i, EC 1.1.1.100
   H(+) + a cis,cis-delta11,23-3-oxo-C42:2-[acp] + NADPH ⇌ a cis,cis-delta11,23-3-hydroxyC42:2-[acp] + NADP(+)  (intracellular)
   Genes: MetaCyc_YKL055C_MONOMER

497. MNXR21506_i, EC 1.1.1.100
   H(+) + a 3-oxo-glutaryl-[acp] methyl ester + NADPH ⇌ a 3R-hydroxyglutaryl-[acp] methyl ester + NADP(+)  (intracellular)

498. MNXR23876_i, EC 1.3.1.39
   H(+) + NADPH + a trans dodec-2-enoyl-[acp] ⇌ NADP(+) + a dodecanoyl-[acp]  (intracellular)
   Genes: MetaCyc_YKL182W_MONOMER

499. MNXR63796_i, EC 2.3.1.41
   H(+) + a dodecanoyl-[acp] + malonyl-CoA ⇌ CoA + CO(2) + a 3-oxo-myristoyl-[acp]  (intracellular)
   Genes: MetaCyc_YER061C_MONOMER

500. MNXR63793_i, EC 2.3.1.41
   H(+) + a hexanoyl-[acp] + malonyl-CoA ⇌ CoA + CO(2) + a 3-oxo-octanoyl-[acp]  (intracellular)
   Genes: MetaCyc_YER061C_MONOMER

501. MNXR37881_i, EC 2.3.1.41
   CO(2) + a 3-oxo-octanoyl-[acp] + holo-[acyl-carrier protein] ⇌ a malonyl-[acp] + a hexanoyl-[acp]  (intracellular)
   Genes: MetaCyc_YPL231W_MONOMER

502. MNXR64034_i, EC 2.3.1.41
   a cis-delta11-C30:1-[acp] + a malonyl-[acp] ⇌ a cis-delta13-3-oxo-C32:1-[acp] + CO(2) + holo-[acyl-carrier protein]  (intracellular)
   Genes: MetaCyc_YER061C_MONOMER

503. MNXR64038_i, EC 2.3.1.41
   a cis-docos-3-enoyl-[acp] + a malonyl-[acp] ⇌ a cis-delta5-3-oxo-C24:1-[acp] + CO(2) + holo-[acyl-carrier protein]  (intracellular)
   Genes: MetaCyc_YER061C_MONOMER

504. MNXR37790_i
   a 3-oxo-petroslinoyl-[acp] + CO(2) + holo-[acyl-carrier protein] ⇌ a Δ4-hexadecenoyl-[acp] + a malonyl-[acp]  (intracellular)

505. MNXR24531_i, EC 2.3.1.41
   CoA + CO(2) + a 3-oxo-behenoyl-[acp] ⇌ icosanoyl-CoA(4-) + a malonyl-[acp]  (intracellular)
   Genes: MetaCyc_YER061C_MONOMER

506. MNXR62017_i, EC 2.3.1.39
   H(+) + holo-[acyl-carrier protein] + malonyl-CoA ⇌ CoA + a malonyl-[acp]  (intracellular)
   Genes: MetaCyc_YKL182W_MONOMER or MetaCyc_YOR221C_MONOMER

507. MNXR37831_i
   3 H2O + isobutyryl-CoA + 2 a malonyl-[acp] ⇌ CoA + 4 dioxygen + 8-methylnonenoate + 2 holo-[acyl-carrier protein]  (intracellular)
   Genes: MetaCyc_YKL182W_MONOMER or MetaCyc_YPL231W_MONOMER

508. MNXR64020_i, EC 2.3.1.41
   a cis-delta11-3-oxo-C30:1-[acp] + CO(2) + holo-[acyl-carrier protein] ⇌ a cis-delta9-C28:1-[acp] + a malonyl-[acp]  (intracellular)
   Genes: MetaCyc_YER061C_MONOMER

509. MNXR64047_i, EC 2.3.1.41
   a cis-delta13-C32:1-[acp] + a malonyl-[acp] ⇌ a cis-delta15-3-oxo-C34:1-[acp] + CO(2) + holo-[acyl-carrier protein]  (intracellular)
   Genes: MetaCyc_YER061C_MONOMER

510. MNXR64084_i, EC 2.3.1.41
   a cis-delta15-C34:1-[acp] + a malonyl-[acp] ⇌ a cis-delta17-3-oxo-C36:1-[acp] + CO(2) + holo-[acyl-carrier protein]  (intracellular)
   Genes: MetaCyc_YER061C_MONOMER

511. MNXR37880_i, EC 2.3.1.41
   CO(2) + a 3-oxo-hexanoyl-[acp] + holo-[acyl-carrier protein] ⇌ a butyryl-[acp] + a malonyl-[acp]  (intracellular)
   Genes: MetaCyc_YER061C_MONOMER or MetaCyc_YPL231W_MONOMER

512. MNXR64033_i, EC 2.3.1.41
   a cis-delta7-C26:1-[acp] + a malonyl-[acp] ⇌ a cis-delta9-3-oxo-C28:1-[acp] + CO(2) + holo-[acyl-carrier protein]  (intracellular)
   Genes: MetaCyc_YER061C_MONOMER

513. MNXR37315_i, EC 2.3.1.41
   a 3-oxo-cis-Δ7-tetradecenoyl-[acp] + CO(2) + holo-[acyl-carrier protein] ⇌ a cis-Δ5-dodecenoyl-[acp] + a malonyl-[acp]  (intracellular)
   Genes: MetaCyc_YER061C_MONOMER

514. MNXR20389_i, EC 1.4.4.2
   glycine + a [glycine-cleavage complex H protein] N6-lipoyl-L-lysine ⇌ a [glycine-cleavage complex H protein] N6-aminomethyldihydrolipoyl-L-lysine + CO(2)  (intracellular)
   Genes: MetaCyc_YMR189W_MONOMER

515. MNXR20973_i, EC 1.14.99.-
   2 H(+) + 2 ferrocytochrome b5 + dioxygen + palmitoyl-CoA ⇌ 2 ferricytochrome b5 + 2 H2O + palmitoleoyl-CoA  (intracellular)
   Genes: MetaCyc_YGL055W_MONOMER

516. MNXR1989_i, EC 3.1.2.-, 3.1.2.2, 3.1.2.20
   H2O + palmitoleoyl-CoA ⇌ H(+) + CoA + palmitoleate  (intracellular)

517. MNXR23866_i, EC 1.3.1.39
   H(+) + NADPH + a trans hex-2-enoyl-[acp] ⇌ NADP(+) + a hexanoyl-[acp]  (intracellular)
   Genes: MetaCyc_YKL182W_MONOMER

518. MNXR20581_i, EC 1.6.2.4
   H(+) + an oxidized hemoprotein + NADPH ⇌ a reduced hemoprotein + NADP(+)  (intracellular)
   Genes: MetaCyc_YHR042W_MONOMER

519. MNXR64024_i, EC 1.1.1.100
   H(+) + a cis,cis-delta5,23-3-oxo-C42:2-[acp] + NADPH ⇌ a cis,cis-delta5,23-3-hydroxyC42:2-[acp] + NADP(+)  (intracellular)
   Genes: MetaCyc_YKL055C_MONOMER

520. MNXR64091_i, EC 1.1.1.100
   H(+) + a cis,cis-delta19,31-3-oxo-C50:2-[acp] + NADPH ⇌ a cis,cis-delta19,31-3-hydroxyC50:2-[acp] + NADP(+)  (intracellular)
   Genes: MetaCyc_YKL055C_MONOMER

521. MNXR62742_i, EC 1.1.1.100
   H(+) + NADPH + a 3-oxo-docosapentaenoyl [acp] ⇌ NADP(+) + 3R-hydroxy-docosapentaenoyl [acp]  (intracellular)

522. MNXR64059_i, EC 1.1.1.100
   H(+) + a cis,cis-delta19,37-3-oxo-C56:2-[acp] + NADPH ⇌ a cis,cis-delta19,37-3-hydroxy-C56:2-[acp] + NADP(+)  (intracellular)
   Genes: MetaCyc_YKL055C_MONOMER

523. MNXR23888_i, EC 1.1.1.100
   H(+) + a 3-oxo-petroslinoyl-[acp] + NADPH ⇌ a (R)-3-hydroxypetroselinoyl-[acp] + NADP(+)  (intracellular)

524. MNXR23889_i, EC 4.2.1.-
   a petrosel-2-enoyl-[acp] + H2O ⇌ a (R)-3-hydroxypetroselinoyl-[acp]  (intracellular)

525. MNXR64037_i, EC 1.1.1.100
   H(+) + a cis,cis-delta9,21-3-oxo-C40:2-[acp] + NADPH ⇌ a cis,cis-delta9,21-3-hydroxyC40:2-[acp] + NADP(+)  (intracellular)
   Genes: MetaCyc_YKL055C_MONOMER

526. MNXR64065_i, EC 1.1.1.100
   H(+) + a cis,cis-delta15,27-3-oxo-C46:2-[acp] + NADPH ⇌ a cis,cis-delta15,27-3-hydroxyC46:2-[acp] + NADP(+)  (intracellular)
   Genes: MetaCyc_YKL055C_MONOMER

527. Tetradecanoyl-CoA:glycylpeptide N-tetradecanoyltransferase, EC 2.3.1.97
   CoA + N-tetradecanoylglycylpeptide ⇌ myristoyl-CoA(4-) + glycylpeptide  (intracellular)
   Genes: MetaCyc_YLR195C_MONOMER

528. MNXR1986_i, EC 3.1.2.2, 3.1.2.20
   H2O + myristoyl-CoA(4-) ⇌ H(+) + CoA + myristate  (intracellular)

529. S-adenosyl-L-methionine:tRNA 5-methylaminomethyl-2-thiouridine methyltransferase, EC 2.1.1.61
   H(+) + S-adenosyl-L-homocysteine + tRNA containing 5-methylaminomethyl-2-thiouridylate ⇌ S-adenosyl-L-methionine + a tRNA containing 5-aminomethyl-2-thiouridine  (intracellular)
   Genes: MetaCyc_G3O_29458_MONOMER

530. MNXR61483_i, EC 2.1.1.125
   H(+) + [histone]-Nω-methyl-arginine + S-adenosyl-L-homocysteine ⇌ S-adenosyl-L-methionine + [histone]-L-arginine  (intracellular)
   Genes: MetaCyc_G3O_29088_MONOMER

531. MNXR36768_i, EC 2.1.1.62
   H(+) + S-adenosyl-L-homocysteine + m7G(5')pppm6Am ⇌ S-adenosyl-L-methionine + m7G(5')pppAm  (intracellular)
   Genes: MetaCyc_G3O_30673_MONOMER

532. MNXR24845_i, EC 2.1.1.33
   S-adenosyl-L-homocysteine + N7-methylguanine46 in tRNA ⇌ guanine46 in tRNA + S-adenosyl-L-methionine  (intracellular)
   Genes: MetaCyc_YDL201W_MONOMER

533. MNXR5286_i, EC 2.1.1.107
   H(+) + 2 S-adenosyl-L-homocysteine + precorrin-2(7-) ⇌ 2 S-adenosyl-L-methionine + uroporphyrinogen III(8-)  (intracellular)
   Genes: MetaCyc_G3O_32035_MONOMER

534. MNXR63944_i, EC 2.8.1.-
   H(+) + thioredoxin disulfide + HSO(3)(-) + hydrogen sulfide ⇌ thioredoxin + trioxidosulfanidosulfate(1-)  (intracellular)

535. MNXR63596_i, EC 1.8.4.11
   thioredoxin + a protein-L-methionine-(S)-S-oxide ⇌ thioredoxin disulfide + H2O + L-methionine zwitterion  (intracellular)
   Genes: MetaCyc_G3O_29293_MONOMER or MetaCyc_YER042W_MONOMER

536. MNXR61744_i, EC 3.4.11.18
   H2O + a protein with N-terminal methionine ⇌ L-methionine zwitterion + a peptide  (intracellular)
   Genes: MetaCyc_YLR244C_MONOMER or MetaCyc_YBL091C_MONOMER

537. MNXR61474_i, EC 1.8.4.12
   thioredoxin + a protein-L-methionine-(R)-S-oxide ⇌ thioredoxin disulfide + H2O + L-methionine zwitterion  (intracellular)
   Genes: MetaCyc_G3O_29293_MONOMER or MetaCyc_YER042W_MONOMER

538. 2'-Deoxyribonucleoside diphosphate:oxidized-thioredoxin 2'-oxidoreductase, EC 1.17.4.1
   thioredoxin + ribonucleoside diphosphate ⇌ thioredoxin disulfide + H2O + 2'-deoxyribonucleoside diphosphate  (intracellular)
   Genes: MetaCyc_YER070W_MONOMER or MetaCyc_YIL066C_MONOMER or MetaCyc_YJL026W_MONOMER or MetaCyc_YGR180C_MONOMER

539. MNXR64198_i
   thioredoxin ⇌ thioredoxin disulfide + 2 e(-)  (intracellular)

540. MNXR5040_i, EC 1.11.1.16
   thioredoxin + hydrogen peroxide ⇌ thioredoxin disulfide + 2 H2O  (intracellular)

541. MNXR61741_i, EC 3.4.11.-, 3.4.11.13, 3.4.11.22, 3.4.11.23
   H2O + protein polypeptide chain ⇌ an L-amino acid + a peptide  (intracellular)
   Genes: MetaCyc_YKL103C_MONOMER

542. MNXR61739_i, EC 3.4.11.1, 3.4.11.14, 3.4.11.16, 3.4.11.9, 3.4.16.5, 3.4.17.1, 3.4.17.18, 3.4.17.19
   H2O + a peptide ⇌ an L-amino acid + a peptide  (intracellular)
   Genes: MetaCyc_YMR297W_MONOMER or MetaCyc_YKL157W_MONOMER

543. L-Ornithine:2-oxo-acid aminotransferase, EC 2.6.1.13
   L-ornithinium(1+) + a 2-oxocarboxylate ⇌ L-glutamic 5-semialdehyde zwitterion + an L-amino acid  (intracellular)
   Genes: MetaCyc_YLR438W_MONOMER

544. MNXR61958_i, EC 2.3.2.2
   5-L-glutamyl amino acid + a peptide ⇌ a (5-L-glutamyl)-L-peptide + an L-amino acid  (intracellular)
   Genes: MetaCyc_YLR299W_MONOMER

545. MNXR61742_i, EC 3.4.11.15, 3.4.11.20, 3.4.11.21, 3.4.11.3, 3.4.11.6, 3.4.18.1, 3.4.21.-, 3.4.21.1, 3.4.21.10, 3.4.21.100, 3.4.21.102, 3.4.21.103, 3.4.21.106, 3.4.21.107, 3.4.21.108, 3.4.21.109, 3.4.21.112, 3.4.21.117, 3.4.21.118, 3.4.21.12, 3.4.21.19, 3.4.21.2, 3.4.21.20, 3.4.21.25, 3.4.21.26, 3.4.21.3, 3.4.21.34, 3.4.21.35, 3.4.21.36, 3.4.21.37, 3.4.21.39, 3.4.21.4, 3.4.21.48, 3.4.21.49, 3.4.21.50, 3.4.21.53, 3.4.21.57, 3.4.21.59, 3.4.21.61, 3.4.21.62, 3.4.21.63, 3.4.21.64, 3.4.21.65, 3.4.21.66, 3.4.21.67, 3.4.21.70, 3.4.21.71, 3.4.21.76, 3.4.21.78, 3.4.21.79, 3.4.21.80, 3.4.21.81, 3.4.21.82, 3.4.21.90, 3.4.21.91, 3.4.21.92, 3.4.21.93, 3.4.21.94, 3.4.21.96, 3.4.21.97, 3.4.21.99, 3.4.22.1, 3.4.22.10, 3.4.22.15, 3.4.22.16, 3.4.22.2, 3.4.22.25, 3.4.22.27, 3.4.22.3, 3.4.22.30, 3.4.22.31, 3.4.22.32, 3.4.22.33, 3.4.22.34, 3.4.22.35, 3.4.22.37, 3.4.22.38, 3.4.22.39, 3.4.22.41, 3.4.22.42, 3.4.22.43, 3.4.22.44, 3.4.22.46, 3.4.22.47, 3.4.22.48, 3.4.22.50, 3.4.22.51, 3.4.22.52, 3.4.22.6, 3.4.22.67, 3.4.22.7, 3.4.22.8, 3.4.23.1, 3.4.23.12, 3.4.23.16, 3.4.23.18, 3.4.23.19, 3.4.23.2, 3.4.23.20, 3.4.23.21, 3.4.23.22, 3.4.23.23, 3.4.23.24, 3.4.23.25, 3.4.23.26, 3.4.23.28, 3.4.23.29, 3.4.23.3, 3.4.23.30, 3.4.23.31, 3.4.23.32, 3.4.23.34, 3.4.23.40, 3.4.23.41, 3.4.23.42, 3.4.23.44, 3.4.23.47, 3.4.23.49, 3.4.23.5, 3.4.24.1, 3.4.24.11, 3.4.24.12, 3.4.24.15, 3.4.24.17, 3.4.24.18, 3.4.24.20, 3.4.24.21, 3.4.24.22, 3.4.24.23, 3.4.24.24, 3.4.24.25, 3.4.24.26, 3.4.24.27, 3.4.24.28, 3.4.24.29, 3.4.24.30, 3.4.24.31, 3.4.24.33, 3.4.24.34, 3.4.24.35, 3.4.24.36, 3.4.24.37, 3.4.24.38, 3.4.24.39, 3.4.24.40, 3.4.24.41, 3.4.24.42, 3.4.24.43, 3.4.24.44, 3.4.24.45, 3.4.24.46, 3.4.24.47, 3.4.24.48, 3.4.24.49, 3.4.24.50, 3.4.24.51, 3.4.24.52, 3.4.24.53, 3.4.24.54, 3.4.24.6, 3.4.24.60, 3.4.24.61, 3.4.24.62, 3.4.24.63, 3.4.24.65, 3.4.24.66, 3.4.24.67, 3.4.24.69, 3.4.24.72, 3.4.24.73, 3.4.24.74, 3.4.24.78, 3.4.24.81, 3.4.24.83, 3.4.24.85, 3.4.25.1, 5.3.4.1
   protein polypeptide chain ⇌ a peptide  (intracellular)
   Genes: MetaCyc_G3O_29741_MONOMER or MetaCyc_G3O_34243_MONOMER or MetaCyc_G3O_33452_MONOMER or MetaCyc_G3O_33674_MONOMER or MetaCyc_G3O_33832_MONOMER or MetaCyc_G3O_31481_MONOMER or MetaCyc_G3O_30533_MONOMER or MetaCyc_G3O_30841_MONOMER or MetaCyc_G3O_30926_MONOMER or MetaCyc_G3O_30496_MONOMER or MetaCyc_G3O_30199_MONOMER or MetaCyc_G3O_30261_MONOMER or MetaCyc_G3O_28942_MONOMER or MetaCyc_YIR022W_MONOMER or MetaCyc_G3O_31155_MONOMER or MetaCyc_YNL238W_MONOMER or MetaCyc_YPL154C_MONOMER or MetaCyc_YCL057W_MONOMER or MetaCyc_G3O_31284_MONOMER or MetaCyc_YOL088C_MONOMER or MetaCyc_YOR288C_MONOMER or MetaCyc_YDR518W_MONOMER or MetaCyc_YCL043C_MONOMER or MetaCyc_YEL060C_MONOMER

546. MNXR61809_i, EC 3.4.24.57
   H2O + a O-sialoglycoprotein ⇌ a peptide  (intracellular)
   Genes: MetaCyc_YDL104C_MONOMER

547. MNXR61798_i, EC 3.4.23.35
   H2O + α factor ⇌ a peptide  (intracellular)
   Genes: MetaCyc_G3O_31291_MONOMER

548. MNXR61756_i, EC 3.4.14.2, 3.4.14.4, 3.4.15.1, 3.4.15.4, 3.4.15.5
   H2O + oligopeptide ⇌ a peptide + dipeptide  (intracellular)
   Genes: MetaCyc_G3O_33468_MONOMER

549. MNXR61752_i, EC 3.4.14.1
   dipeptide ⇌ a peptide  (intracellular)
   Genes: MetaCyc_G3O_31088_MONOMER or MetaCyc_YOR219C_MONOMER

550. MNXR61807_i, EC 3.4.24.-, 3.4.24.55, 3.4.24.76, 3.4.24.77
   H2O + protein polypeptide chain ⇌ a peptide  (intracellular)

551. MNXR61811_i, EC 3.4.24.64
   a mitochondrial preprotein including a mitochondrial targeting sequence ⇌ a processed mitochondrial protein + a peptide  (intracellular)
   Genes: MetaCyc_G3O_31085_MONOMER

552. MNXR62446_i, EC 3.4.22.49
   a peptide ⇌ a RAD21 cohesin subunit  (intracellular)
   Genes: MetaCyc_G3O_30808_MONOMER

553. MNXR61783_i, EC 3.4.21.83, 3.4.24.16, 3.4.24.70
   oligopeptide ⇌ a peptide  (intracellular)

554. Acetyl-CoA:peptide Nalpha-acetyltransferase, EC 2.3.1.88
   CoA + N(alpha)-acetylpeptide ⇌ acetyl-CoA(4-) + a peptide  (intracellular)
   Genes: MetaCyc_G3O_34267_MONOMER or MetaCyc_YPR051W_MONOMER or MetaCyc_YHR013C_MONOMER or MetaCyc_YGR147C_MONOMER or MetaCyc_YDL040C_MONOMER

555. MNXR63875_i, EC 6.4.1.2
   a biotinylated [BCCP dimer] + malonyl-CoA ⇌ a carboxylated-biotinylated [BCCP dimer] + acetyl-CoA(4-)  (intracellular)
   Genes: MetaCyc_YMR207C_MONOMER or MetaCyc_BCCP_BIOTIN

556. MNXR61968_i, EC 3.4.17.4
   H2O + C-terminal peptide glycine ⇌ glycine + a peptide  (intracellular)
   Genes: MetaCyc_YJL172W_MONOMER

557. MNXR62609_i, EC 3.4.11.26
   an L-Cysteine desulfurase with N-terminal prosequence ⇌ an L-cysteine desulfurase + a peptide  (intracellular)
   Genes: MetaCyc_G3O_30249_MONOMER

558. MNXR49443_i
   dipeptide ⇌ a small peptide  (intracellular)
   Genes: MetaCyc_G3O_31088_MONOMER or MetaCyc_YOR219C_MONOMER

559. MNXR20784_i, EC 6.3.4.5
   H(+) + canavaninosuccinate + diphosphate(3-) + AMP ⇌ O-ureidohomoserine + ATP + L-aspartate(1-)  (intracellular)
   Genes: MetaCyc_YOL058W_MONOMER

560. MNXR23556_i, EC 2.1.3.-
   carbamoyl phosphate(2-) + L-canaline ⇌ O-ureidohomoserine + phosphate  (intracellular)

561. MNXR61937_i, EC 6.5.1.1
   diphosphate(3-) + AMP + deoxyribonucleotide ⇌ deoxyribonucleotide + ATP + (deoxynucleotides)(m)  (intracellular)
   Genes: MetaCyc_G3O_33555_MONOMER or MetaCyc_G3O_29556_MONOMER

562. MNXR64141_i, EC 6.2.1.-
   diphosphate(3-) + AMP + a 3-methyl-branched 2,3,4-saturated fatty acyl-CoA ⇌ CoA + ATP + a 3-methyl-branched 2,3,4-saturated fatty acid  (intracellular)

563. MNXR1994_i, EC 6.2.1.3
   caprate + CoA + ATP ⇌ diphosphate(3-) + AMP + decanoyl-CoA  (intracellular)

564. MNXR1984_i, EC 3.1.2.2, 3.1.2.20
   H2O + decanoyl-CoA ⇌ H(+) + caprate + CoA  (intracellular)

565. MNXR20176_i, EC 6.3.4.15
   a biotinylated [BCCP monomer] + diphosphate(3-) + AMP ⇌ a [biotin-carboxyl-carrier protein monomer] + ATP + biotin  (intracellular)
   Genes: MetaCyc_YDL141W_MONOMER

566. MNXR10776_i, EC 3.1.1.13, 3.1.1.2, 3.1.1.3
   H(+) + butyrate + 1,2-dibutyrin ⇌ tributyrin + H2O  (intracellular)
   Genes: MetaCyc_G3O_33618_MONOMER or MetaCyc_G3O_32052_MONOMER

567. MNXR49050_i, EC 3.5.1.89
   H(+) + acetate + 6-(alpha-D-glucosaminyl)-1-phosphatidyl-1D-myo-inositol ⇌ a 6-(N-acetyl-D-glucosaminyl)-1-phosphatidyl-1D-myo-inositol + H2O  (intracellular)
   Genes: MetaCyc_YMR281W_MONOMER

568. MNXR61552_i, EC 2.4.1.198
   H(+) + a 6-(N-acetyl-D-glucosaminyl)-1-phosphatidyl-1D-myo-inositol + UDP ⇌ UDP-N-acetyl-alpha-D-glucosamine(2-) + a 1-phosphatidyl-1D-myo-inositol  (intracellular)
   Genes: MetaCyc_G3O_33983_MONOMER or MetaCyc_G3O_34070_MONOMER or MetaCyc_G3O_33074_MONOMER or MetaCyc_G3O_30898_MONOMER or MetaCyc_G3O_29971_MONOMER

569. MNXR61529_i, EC 2.4.1.141
   H(+) + an (N-acetylglucosaminyl)2-diphosphodolichol + UDP ⇌ an N-acetylglucosaminyl-diphosphodolichol + UDP-N-acetyl-alpha-D-glucosamine(2-)  (intracellular)
   Genes: MetaCyc_G3O_30557_MONOMER or MetaCyc_MONOMER3O_20 or MetaCyc_MONOMER3O_23

570. MNXR64187_i, EC 6.2.1.5
   ADP + phosphate + succinyl-CoA ⇌ CoA + succinate(2-) + ATP  (intracellular)
   Genes: MetaCyc_YOR142W_MONOMER or MetaCyc_YGR244C_MONOMER

571. ATP:NADH 2'-phosphotransferase, EC 2.7.1.86
   H(+) + NADPH + ADP ⇌ NADH(2-) + ATP  (intracellular)
   Genes: MetaCyc_G3O_34081_MONOMER

572. MNXR22554_i, EC 3.5.3.1
   H(+) + urea + L-canaline ⇌ L-canavanine + H2O  (intracellular)
   Genes: MetaCyc_YPL111W_MONOMER

573. MNXR22505_i, EC 4.3.2.1
   L-canavanine + fumarate(2-) ⇌ canavaninosuccinate  (intracellular)
   Genes: MetaCyc_YHR018C_MONOMER

574. MNXR61530_i, EC 2.4.1.142
   H(+) + a mannosyl-(N-acetylglucosaminyl)2-diphosphodolichol + GDP(2-) ⇌ H(+) + an (N-acetylglucosaminyl)2-diphosphodolichol + GDP-alpha-D-mannose  (intracellular)
   Genes: MetaCyc_YBR110W_MONOMER

575. MNXR64099_i, EC 2.4.1.-
   H(+) + mannosyl-inositol-phosphorylceramide + GDP(2-) ⇌ inositol-P-ceramide + GDP-alpha-D-mannose  (intracellular)
   Genes: MetaCyc_MONOMER3O_695 or MetaCyc_MONOMER3O_703

576. RXN-13730
   inositol-P-ceramide + H2O ⇌ an α hydroxyphytoceramide + 1D-myo-inositol 1-phosphate(2-) + H(+)  (intracellular)

577. MNXR64096_i
   H2O + N-acyl-4-hydroxysphinganine ⇌ an α hydroxyphytoceramide  (intracellular)
   Genes: MetaCyc_YMR272C_MONOMER

578. MNXR64098_i, EC 2.4.1.-
   H(+) + an α hydroxyphytoceramide + an inositol phosphate ⇌ inositol-P-ceramide + H2O  (intracellular)
   Genes: MetaCyc_MONOMER3O_630

579. RXN-13732
   mannosyl-diinositol-phosphorylceramide + H2O ⇌ an α hydroxyphytoceramide + phosphoinositol-beta-mannoside-phosphoinositol: C18H32O22P2  (intracellular)

580. RXN-13731
   mannosyl-inositol-phosphorylceramide + H2O ⇌ an α hydroxyphytoceramide + phosphoinositol-beta-mannoside: C12H21O14P + H(+)  (intracellular)

581. MNXR63278_i, EC 2.4.1.257
   H(+) + a (mannosyl)2-(N-acetylglucosaminyl)2-diphosphodolichol + GDP-alpha-D-mannose ⇌ H(+) + a (mannosyl)3-(N-acetylglucosaminyl)2-diphosphodolichol + GDP(2-)  (intracellular)
   Genes: MetaCyc_YGL065C_MONOMER

582. MNXR63277_i, EC 2.4.1.132
   H(+) + a mannosyl-(N-acetylglucosaminyl)2-diphosphodolichol + GDP-alpha-D-mannose ⇌ H(+) + a (mannosyl)2-(N-acetylglucosaminyl)2-diphosphodolichol + GDP(2-)  (intracellular)
   Genes: MetaCyc_YGL065C_MONOMER

583. MNXR19485_i, EC 2.4.1.232
   a lipid-linked α(1->6)-D-mannosyl-D-mannose-oligosaccharide ⇌ a lipid-linked oligosaccharide + GDP-alpha-D-mannose  (intracellular)
   Genes: MetaCyc_G3O_30552_MONOMER

584. MNXR444_i, EC 4.2.1.3
   H2O + cis-aconitate(3-) ⇌ D-threo-isocitrate(3-)  (intracellular)
   Genes: MetaCyc_YJL200C_MONOMER or MetaCyc_YLR304C_MONOMER

585. Phosphoenolpyruvate:glycerone phosphotransferase, EC 2.7.1.121
   pyruvate + glycerone phosphate ⇌ glycerone + phosphoenolpyruvate  (intracellular)
   Genes: MetaCyc_YML070W_MONOMER or MetaCyc_YFL053W_MONOMER

586. MNXR49242_i, EC 1.3.5.2
   orotate + an electron-transfer-related quinol ⇌ (S)-dihydroorotate + an electron-transfer-related quinone  (intracellular)

587. MNXR49865_i, EC 1.1.5.3
   glycerone phosphate + an electron-transfer-related quinol ⇌ an electron-transfer-related quinone + sn-glycerol 3-phosphate(2-)  (intracellular)
   Genes: MetaCyc_YIL155C_MONOMER

588. MNXR55516_i, EC 1.1.5.3, 1.1.99.5
   Ubiquinone-8 + sn-glycerol 3-phosphate(2-) ⇌ ubiquinol-8 + glycerone phosphate  (intracellular)

589. GLYCEROL-3-PHOSPHATE-DEHYDROGENASE-RXN
   Ubiquinone-6 + sn-glycerol 3-phosphate(2-) ⇌ ubiquinol-6 + glycerone phosphate  (intracellular)
   Genes: MetaCyc_YIL155C_MONOMER

590. MNXR22911_i, EC 4.2.1.119
   H2O + a trans-2-enoyl-CoA ⇌ a (3R)-3-hydroxyacyl-CoA  (intracellular)
   Genes: MetaCyc_MONOMER3O_85

591. MNXR57496_i, EC 1.11.1.11
   H(+) + ascorbate + L-dehydroascorbate ⇌ 2 Ascorbate radical  (intracellular)

592. MNXR56782_i, EC 1.11.1.11
   2 H2O + 2 Ascorbate radical ⇌ 2 H(+) + 2 ascorbate + hydrogen peroxide  (intracellular)

593. MNXR22154_i, EC 1.11.1.11
   H(+) + 2 ascorbate + hydrogen peroxide ⇌ ascorbate + 2 H2O + L-dehydroascorbate  (intracellular)

594. MNXR22392_i
   H(+) + H2O + L-dehydroascorbate ⇌ dehydroascorbate (bicyclic form)  (intracellular)

595. MNXR22393_i
   3 H(+) + L-threonate + oxalate(2-) ⇌ hydrogen peroxide + dehydroascorbate (bicyclic form)  (intracellular)

596. MNXR22391_i
   H(+) + 2,3-diketogulonate ⇌ dehydroascorbate (bicyclic form)  (intracellular)

597. MNXR22397_i
   3 H(+) + cyclic-2,3-O-oxalyl-L-threonate ⇌ dehydroascorbate (bicyclic form)  (intracellular)

598. MNXR61509_i, EC 2.3.1.43
   steryl ester + 1-acylglycerophosphocholine ⇌ a 1,2-diacyl-sn-glycero-3-phosphocholine + sterol  (intracellular)

599. MNXR63185_i, EC 2.3.1.158
   a triacylglycerol + 1-acylglycerophosphocholine ⇌ a 1,2-diacyl-sn-glycero-3-phosphocholine + 1,2-diacyl-sn-glycerol  (intracellular)
   Genes: MetaCyc_YNR008W_MONOMER

600. MNXR62932_i, EC 3.1.4.11
   H(+) + 1D-myo-inositol 1,4-bisphosphate(4-) + 1,2-diacyl-sn-glycerol ⇌ 1-phosphatidyl-1D-myo-inositol 4-phosphate + H2O  (intracellular)
   Genes: MetaCyc_YPL268W_MONOMER

601. MNXR37343_i, EC 3.1.3.67
   H2O + a 1-phosphatidyl-1D-myo-inositol 3,4-bisphosphate ⇌ 1-phosphatidyl-1D-myo-inositol 4-phosphate + phosphate  (intracellular)
   Genes: MetaCyc_G3O_33149_MONOMER

602. MNXR61476_i, EC 2.4.1.34
   UDP + a 1,3-β-D-glucan ⇌ UDP-D-glucose(2-) + a 1,3-β-D-glucan  (intracellular)
   Genes: MetaCyc_YCR034W_MONOMER or MetaCyc_YLR342W_MONOMER or MetaCyc_YGR032W_MONOMER

603. MNXR61715_i, EC 3.2.1.58
   H2O + a 1,3-β-D-glucan ⇌ a 1,3-β-D-glucan + alpha-D-glucose  (intracellular)
   Genes: MetaCyc_YOR190W_MONOMER or MetaCyc_YLR300W_MONOMER or MetaCyc_YGR282C_MONOMER or MetaCyc_YDR261C_MONOMER

604. MNXR19800_i, EC 3.2.1.84
   a 1,3-α-D-glucan ⇌ a 1,3-α-D-glucan + alpha-D-glucose  (intracellular)
   Genes: MetaCyc_YBR229C_MONOMER

605. MNXR14493_i, EC 3.2.1.107, 3.2.1.20, 3.2.1.22, 3.2.1.48, 3.2.1.84
   H2O + alpha-maltose ⇌ 2 alpha-D-glucose  (intracellular)
   Genes: MetaCyc_G3O_33545_MONOMER or MetaCyc_YJL216C_MONOMER or MetaCyc_YJL221C_MONOMER or MetaCyc_YIL172C_MONOMER or MetaCyc_YBR299W_MONOMER or MetaCyc_YGR292W_MONOMER or MetaCyc_YGR287C_MONOMER

606. MNXR63885_i, EC 2.4.1.1
   phosphate + alpha-D-glucose ⇌ alpha-D-glucose 1-phosphate(2-) + alpha-D-glucose  (intracellular)
   Genes: MetaCyc_YPR160W_MONOMER

607. MNXR62020_i, EC 3.2.1.20
   H2O + alpha-D-glucose ⇌ alpha-D-glucose + alpha-D-glucose  (intracellular)
   Genes: MetaCyc_G3O_33545_MONOMER or MetaCyc_YJL221C_MONOMER or MetaCyc_YJL216C_MONOMER or MetaCyc_YIL172C_MONOMER or MetaCyc_YGR292W_MONOMER or MetaCyc_YGR287C_MONOMER or MetaCyc_YBR299W_MONOMER

608. MNXR39720_i, EC 3.2.1.20
   H2O + alpha-maltotriose ⇌ beta-maltose + alpha-D-glucose  (intracellular)
   Genes: MetaCyc_G3O_33545_MONOMER or MetaCyc_YJL216C_MONOMER or MetaCyc_YJL221C_MONOMER or MetaCyc_YIL172C_MONOMER or MetaCyc_YBR299W_MONOMER or MetaCyc_YGR292W_MONOMER or MetaCyc_YGR287C_MONOMER

609. MNXR39730_i, EC 2.4.1.25
   beta-D-glucose + alpha-maltotetraose ⇌ alpha-maltotriose + beta-maltose  (intracellular)

610. MNXR39737_i, EC 2.4.1.1
   alpha-maltotriose + alpha-D-glucose 1-phosphate(2-) ⇌ alpha-maltotetraose + phosphate  (intracellular)
   Genes: MetaCyc_YPR160W_MONOMER

611. MNXR63884_i, EC 3.2.1.33
   H2O + limit dextrin ⇌ alpha-maltotetraose + a debranched limit dextrin  (intracellular)
   Genes: MetaCyc_YPR184W_MONOMER

612. MNXR19762_i, EC 3.2.1.33
   beta-D-glucose + a debranched limit dextrin ⇌ a limit dextrin with short branches + H2O  (intracellular)
   Genes: MetaCyc_YPR184W_MONOMER

613. MNXR63669_i, EC 2.4.1.25
   limit dextrin ⇌ a limit dextrin with short branches  (intracellular)

614. MNXR37839_i, EC 2.4.1.1
   alpha-D-glucose 1-phosphate(2-) ⇌ a debranched limit dextrin + phosphate  (intracellular)
   Genes: MetaCyc_YPR160W_MONOMER

615. MNXR23576_i, EC 3.2.1.3
   H2O + a debranched limit dextrin ⇌ beta-D-glucose  (intracellular)
   Genes: MetaCyc_YIL099W_MONOMER

616. MNXR19760_i, EC 3.2.1.3
   H2O + glycogen ⇌ beta-D-glucose + glycogen  (intracellular)
   Genes: MetaCyc_YIL099W_MONOMER

617. MNXR13851_i, EC 3.2.1.28
   beta-D-glucose + alpha-D-glucose ⇌ alpha,alpha-trehalose + H2O  (intracellular)
   Genes: MetaCyc_YBR001C_MONOMER or MetaCyc_YPR026W_MONOMER or MetaCyc_YDR001C_MONOMER

618. MNXR61973_i, EC 2.4.1.1
   limit dextrin + alpha-D-glucose 1-phosphate(2-) ⇌ glycogen + phosphate  (intracellular)
   Genes: MetaCyc_YPR160W_MONOMER

619. MNXR37145_i, EC 2.4.1.1
   alpha-maltotetraose + alpha-D-glucose 1-phosphate(2-) ⇌ glycogen + phosphate  (intracellular)
   Genes: MetaCyc_YPR160W_MONOMER

620. MNXR61970_i, EC 2.4.1.18
   alpha-D-glucose ⇌ glycogen  (intracellular)
   Genes: MetaCyc_YEL011W_MONOMER

621. MNXR37629_i, EC 2.4.1.1
   a long-linear glucan + phosphate ⇌ a long-linear glucan + alpha-D-glucose 1-phosphate(2-)  (intracellular)
   Genes: MetaCyc_YPR160W_MONOMER

622. MNXR37313_i
   beta-D-glucose 1-phosphate(2-) ⇌ alpha-D-glucose 1-phosphate(2-)  (intracellular)

623. 1,4-alpha-D-Glucan:orthophosphate alpha-D-glucosyltransferase, EC 2.4.1.1
   linear maltodextrin + phosphate ⇌ linear maltodextrin + alpha-D-glucose 1-phosphate(2-)  (intracellular)
   Genes: MetaCyc_YPR160W_MONOMER

624. MNXR37560_i, EC 2.4.1.1
   a linear malto-oligosaccharide + phosphate ⇌ a linear malto-oligosaccharide + alpha-D-glucose 1-phosphate(2-)  (intracellular)
   Genes: MetaCyc_YPR160W_MONOMER

625. MNXR61971_i, EC 2.4.1.186
   H(+) + UDP + a glucosyl-glycogenin ⇌ UDP-D-glucose(2-) + a glycogenin  (intracellular)
   Genes: MetaCyc_MONOMER3O_4031 or MetaCyc_MONOMER3O_4054

626. MNXR63366_i, EC 2.4.1.186
   H(+) + (1,4-α-D-glucosyl)n-glucosyl glucogenin + UDP ⇌ UDP-D-glucose(2-) + a glucosyl-glycogenin  (intracellular)
   Genes: MetaCyc_MONOMER3O_4031 or MetaCyc_MONOMER3O_4054

627. MNXR23192_i
   H(+) + HSO(3)(-) ⇌ HSO(3)(-)  (intracellular)

628. MNXR61487_i, EC 2.1.1.63
   a DNA containing 6-O-methylguanine + peptidyl-cysteine ⇌ DNA (without 6-O-methylguanine) + a protein-S-methyl-L-cysteine  (intracellular)
   Genes: MetaCyc_G3O_29584_MONOMER

629. MNXR38035_i
   3 H(+) + N-acyl-4-hydroxysphinganine ⇌ aldehyde + 4-hydroxysphinganine  (intracellular)
   Genes: MetaCyc_MONOMER3O_373 or MetaCyc_MONOMER3O_370 or MetaCyc_MONOMER3O_702

630. MNXR55918_i, EC 2.7.1.91
   H(+) + phytosphingosine 1-phosphate + ADP ⇌ ATP + 4-hydroxysphinganine  (intracellular)
   Genes: MetaCyc_YLR260W_MONOMER or MetaCyc_YOR171C_MONOMER

631. MNXR55905_i
   H2O + phytosphingosine 1-phosphate ⇌ phosphate + 4-hydroxysphinganine  (intracellular)
   Genes: MetaCyc_MONOMER3O_419 or MetaCyc_YKR053C_MONOMER

632. MNXR22800_i
   2 a biotinylated [BCCP monomer] ⇌ a biotinylated [BCCP dimer]  (intracellular)

633. citrate hydroxymutase, EC 4.2.1.3
   isocitrate(3-) ⇌ citrate  (intracellular)
   Genes: ACO2 [YJL200C] or ACO1 [YLR304C]

634. 3-isopropylmalate dehydratase, EC 4.2.1.33
   (2S)-2-isopropylmalate(2-) ⇌ (2R,3S)-3-isopropylmalate(2-)  (intracellular)
   Genes: LEU1 [YGL009C] or MetaCyc_YGL009C_MONOMER

635. MNXR19638_i, EC 3.1.13.4
   AMP ⇌ a mRNA with poly(A) tail  (intracellular)
   Genes: MetaCyc_G3O_33358_MONOMER or MetaCyc_G3O_30594_MONOMER or MetaCyc_G3O_28833_MONOMER

636. MNXR62226_i, EC 4.1.2.25
   glycolaldehyde + 2-amino-6-(hydroxymethyl)-7,8-dihydropteridin-4-ol ⇌ 7,8-dihydromonapterin  (intracellular)
   Genes: MetaCyc_YNL256W_MONOMER

637. MNXR61929_i, EC 4.1.99.3
   cyclobutadipyrimidine ⇌ DNA-Adjacent-Pyrimidines  (intracellular)
   Genes: MetaCyc_G3O_33848_MONOMER

638. MNXR21687_i, EC 2.4.2.1
   5'-deoxy-5'-fluoroadenosine + phosphate ⇌ 5-fluoro-5-deoxy-D-ribose-1-phosphate + adenine  (intracellular)
   Genes: MetaCyc_YLR209C_MONOMER

639. MNXR21667_i, EC 2.4.2.1
   5'-chloro-5'-deoxyadenosine + phosphate ⇌ 5-chloro-5-deoxyribose 1-phosphate + adenine  (intracellular)
   Genes: MetaCyc_YLR209C_MONOMER

640. MNXR62543_i, EC 3.1.4.37
   H2O + 2',3'-cyclic UMP ⇌ H(+) + uridine 2'-monophosphate  (intracellular)

641. MNXR61653_i, EC 3.1.26.11
   H2O + a tRNA precursor ⇌ mature tRNA + a single-stranded oligoribonucleotide  (intracellular)
   Genes: MetaCyc_G3O_32043_MONOMER

642. MNXR61677_i, EC 3.2.1.106
   Glc3Man9GlcNAc2 + H2O ⇌ Glc2Man9GlcNAc2 + D-glucopyranose  (intracellular)
   Genes: MetaCyc_YGL027C_MONOMER

643. Adenosine 3',5'-bisphosphate 3'-phosphohydrolase, EC 3.1.3.7
   H2O + adenosine 3',5'-bisphosphate ⇌ AMP + phosphate  (intracellular)
   Genes: MetaCyc_YOL064C_MONOMER

644. MNXR56429_i, EC 3.1.3.3
   H(+) + serine zwitterion + phosphate ⇌ H(+) + O-phosphonatooxyserine(2-) + H2O  (intracellular)
   Genes: MetaCyc_YGR208W_MONOMER